De Novo Triacylglycerol Biosynthesis TG(15:0/18:1(9Z)/20:2(11Z,14Z)) (SMP0088888, PW089907)

Organism: Rattus norvegicus
Category: Metabolic

Description:
A triglyceride (TG, triacylglycerol, TAG, or triacylglyceride) is an ester derived from glycerol and three fatty acids. Triglycerides are the main constituents of body fat in humans and other animals, as well as vegetable fat. They are also present in the blood to enable the bidirectional transference of adipose fat and blood glucose from the liver, and are a major component of human skin oils (Wikipedia). De novo biosynthesis of triglycerides is also known as the phosphatidic acid pathway, and it is mainly associated with the liver and adipose tissue. All membrane-localized enzymes are coloured dark green in the image. First, dihydroxyacetone phosphate (or glycerone phosphate) from glycolysis is used by the cytosolic enzyme glycerol-3-phosphate dehydrogenase [NAD(+)] to synthesize sn-glycerol 3-phosphate. Second, the mitochondrial outer membrane enzyme glycerol-3-phosphate acyltransferase esterifies an acyl-group to the sn-1 position of sn-glycerol 3-phosphate to form 1-acyl-sn-glycerol 3-phosphate (lysophosphatidic acid or LPA). The next three steps are localized to the endoplasmic reticulum membrane. The enzyme 1-acyl-sn-glycerol-3-phosphate acyltransferase converts LPA into phosphatidic acid (1,2-diacyl-sn-glycerol 3-phosphate) by esterifying an acyl-group to the sn-2 position of the glycerol backbone. Next, magnesium-dependent phosphatidate phosphatase catalyzes the conversion of phosphatidic acid into diacylglycerol. Last, the enzyme diacylglycerol O-acyltransferase synthesizes triacylglycerol from diacylglycerol and a fatty acyl-CoA.

Reactions and transport:
1. NADH + Dihydroxyacetone phosphate + Hydrogen Ion => NAD + Glycerol 3-phosphate; catalysed by Glycerol-3-phosphate dehydrogenase [NAD(+)], cytoplasmic (Gpd1l)
2. Pentadecanoyl-CoA + Glycerol 3-phosphate => Coenzyme A + LPA(15:0/0:0); catalysed by Glycerol-3-phosphate acyltransferase 2, mitochondrial (Gpat2)
3. Transport: LPA(15:0/0:0) [Mitochondrial Outer Membrane] => LPA(15:0/0:0) [Endoplasmic Reticulum Membrane]
4. Oleoyl-CoA + LPA(15:0/0:0) => Coenzyme A + PA(15:0/18:1(9Z)); catalysed by 1-acylglycerol-3-phosphate O-acyltransferase 1
5. Water + PA(15:0/18:1(9Z)) => DG(15:0/18:1(9Z)/0:0) + Phosphate; catalysed by Lipin 2
6. DG(15:0/18:1(9Z)/0:0) + Eicosadienoyl-CoA => Coenzyme A + TG(15:0/18:1(9Z)/20:2(11Z,14Z)); catalysed by Diacylglycerol O-acyltransferase (Dgat1)

Linked pathways:
Glycolysis via Dihydroxyacetone phosphate

Proteins:
Glycerol-3-phosphate dehydrogenase [NAD(+)] (Gpd1l, D3ZAP9); Glycerol-3-phosphate acyltransferase 2, mitochondrial (Gpat2, D3ZI76); 1-acylglycerol-3-phosphate O-acyltransferase 1; Lipin 2; Diacylglycerol O-acyltransferase 1 (Dgat1, Q9ERM3)

Metabolites:
Coenzyme A; DG(15:0/18:1(9Z)/0:0); Dihydroxyacetone phosphate; Eicosadienoyl-CoA; Glycerol 3-phosphate; Hydrogen Ion; LPA(15:0/0:0); NAD; NADH; Oleoyl-CoA; PA(15:0/18:1(9Z)); Pentadecanoyl-CoA; Phosphate; TG(15:0/18:1(9Z)/20:2(11Z,14Z)); Water